AGORA2 Helicobacter pylori Hp P 11: Tetrahydrobiopterin metabolism
Organism: Helicobacter pylori Hp P 11
3 reactions and 2 genes.
Reactions are grouped by the subsystem they have in other AGORA2 strains.

1. 6, 7-Dihydropteridine Reductase, EC 1.5.1.34
   6,7-dihydrobiopterin + H+ + NADH -> NAD+ + 5,6,7,8-tetrahydrobiopterin  (cytoplasm)
   Genes: AYS06_RS06070

2. GTP Cyclohydrolase I, EC 3.5.4.16
   GTP + H2O -> 7,8-dihydroneopterin 3-triphosphate(4-) + Formate + H+  (cytoplasm)
   Genes: 992078.3.1237_1.peg

3. NADPH:6, 7-Dihydropteridine Oxidoreductase Ec:1.5.1.34
   6,7-dihydrobiopterin + H+ + NADPH -> NADP+ + 5,6,7,8-tetrahydrobiopterin  (cytoplasm)
   Genes: AYS06_RS06070